Starch and sucrose metabolism in Arabidopsis thaliana
Subsystem of Model Exported from COBRA Toolbox (emilpaulitz/PCM), a genome-scale metabolic model of Arabidopsis thaliana. It holds 25 reactions and 30 genes.

- beta-D-glucose 6-phosphate <-> Glucose 1-phosphate in the chloroplast. Phosphoglucomutase (EC 5.4.2.2), encoded by PGM3 [At1g23190] or PGM2 [At1g70730] or PGM [At5g51820]. KEGG R08639; MetaNetX MNXR145962.
- 2 H+, proton + Glucose 1-phosphate <-> D-Glucose 6-phosphate in the chloroplast. alpha-D-glucose 1,6-phosphomutase (EC 5.4.2.2), encoded by PGM [At5g51820]. KEGG R08639; MetaNetX MNXR145962.
- D-Glucose 6-phosphate <-> D-Fructose 6-phosphate in the chloroplast. D-glucose-6-phosphate aldose-ketose-isomerase (EC 5.3.1.9), encoded by PGI1 [At4g24620]. KEGG R00771; MetaNetX MNXR197738.
- UDP-Glucose + D-Fructose 6-phosphate -> Uridine diphosphate + H+, proton + Sucrose 6'-phosphate in the chloroplast. UDP-glucose:D-fructose-6-phosphate 2-alpha-D-glucosyltransferase (EC 2.4.1.14), no gene assigned. Rhea 22172, 22173; KEGG R00766; MetaNetX MNXR152236. Evidence and GPR from Uniprot or BRENDA
- UDP-Glucose + D-Fructose <-> Uridine diphosphate + H+, proton + Sucrose in the chloroplast. UDP-glucose:D-fructose 2-alpha-D-glucosyltransferase (EC 2.4.1.13), encoded by SUS2 [At5g49190]. Rhea 55092, 55093; KEGG R00806; MetaNetX MNXR198219. Evidence and GPR from Uniprot or BRENDA
- Uridine triphosphate + H+, proton + Glucose 1-phosphate <-> Diphosphate, Pyrophosphate + UDP-Glucose in the chloroplast. UDPG pyrophosphorylase (EC 2.7.7.9), encoded by UGP3 [At3g56040]. Rhea 19889, 19890; KEGG R00289; MetaNetX MNXR152166.
- UDP-Glucose + Starch, X+1 glucose units -> Uridine diphosphate + H+, proton + Starch, X+2 glucose units in the chloroplast. UDP-glucose:glycogen 4-alpha-D-glucosyltransferase (EC 2.4.1.242), encoded by GBSS1 [At1g32900]. KEGG R00292.
- Adenosine 5-triphosphate + H+, proton + Glucose 1-phosphate -> Diphosphate, Pyrophosphate + ADP-Glucose in the chloroplast. G1P adenylyltransferase (EC 2.7.7.27), encoded by (APS2 [At1g05610] and APL2 [At1g27680]) or (APS2 [At1g05610] and APL4 [At2g21590]) or (APS2 [At1g05610] and APL3 [At4g39210]) or (APS2 [At1g05610] and APL1 [At5g19220]) or (APL2 [At1g27680] and ADG1 [At5g48300]) or (APL4 [At2g21590] and ADG1 [At5g48300]) or (APL3 [At4g39210] and ADG1 [At5g48300]) or (APL1 [At5g19220] and ADG1 [At5g48300]). Rhea 12120, 12121; KEGG R00948; MetaNetX MNXR145051.
- H2O, water + ADP-Glucose -> Adenosine 5-diphosphate + H+, proton + Starch, X+1 glucose units in the chloroplast. starch synthase (EC 2.4.1.21), encoded by SS3 [At1g11720] or SS2 [At3g01180] or SS4 [At4g18240] or SS1 [At5g24300]. KEGG R06049.
- Adenosine 5-triphosphate + H+, proton + D-Fructose -> Adenosine 5-diphosphate + D-Fructose 6-phosphate in the chloroplast. ATP:D-fructose 6-phosphotransferase (EC 2.7.1.1, 2.7.1.4), encoded by AT1G66430 [At1g66430]. Rhea 16125, 16126; KEGG R00760; MetaNetX MNXR106668.
- ADP-Glucose + Starch, X+1 glucose units -> Adenosine 5-diphosphate + H+, proton + Starch, X+2 glucose units in the chloroplast. starch synthase (EC 2.4.1.21), encoded by SS3 [At1g11720] or SS2 [At3g01180] or SS4 [At4g18240] or SS1 [At5g24300]. KEGG R06049.
- ADP-Glucose + Starch, X+2 glucose units -> Adenosine 5-diphosphate + H+, proton + Starch, X+3 glucose units in the chloroplast. starch synthase (EC 2.4.1.21), encoded by SS3 [At1g11720] or SS2 [At3g01180] or SS4 [At4g18240] or SS1 [At5g24300]. KEGG R06049.
- H2O, water + Starch, X+3 glucose units -> Maltose + Starch, X+1 glucose units in the chloroplast. amylase (EC 3.2.1.1, 3.2.1.2), encoded by (AMY3 [At1g69830] and BAM6 [At2g32290]) or (AMY3 [At1g69830] and BAM1 [At3g23920]) or (AMY3 [At1g69830] and BAM2 [At4g00490]) or (AMY3 [At1g69830] and BAM5 [At4g15210]) or (AMY3 [At1g69830] and CT-BMY [At4g17090]) or (AMY3 [At1g69830] and BMY3 [At5g18670]). KEGG R06159.
- H2O, water + Maltose -> 2 Glucose in the chloroplast. maltose glucohydrolase (EC 3.2.1.20), encoded by HGL1 [At3g23640]. KEGG R00028; MetaNetX MNXR184967.
- Maltose + Starch, X+1 glucose units -> Glucose + Starch, X+2 glucose units in the chloroplast. disproportionating enzyme (EC 2.4.1.25), encoded by DPE2 [At2g40840] or DPE1 [At5g64860]. KEGG R06069.
- Maltose + Starch, X+2 glucose units -> Glucose + Starch, X+3 glucose units in the chloroplast. disproportionating enzyme (EC 2.4.1.25), encoded by DPE2 [At2g40840] or DPE1 [At5g64860]. KEGG R06069.
- 2 Starch, X+3 glucose units -> Glucose + Starch, X+5 glucose units in the chloroplast. disproportionating enzyme (EC 2.4.1.25), encoded by DPE2 [At2g40840] or DPE1 [At5g64860]. KEGG R06069.
- H2O, water + Starch, X+5 glucose units -> Maltose + Starch, X+3 glucose units in the chloroplast. amylase (EC 3.2.1.1, 3.2.1.2), encoded by (AMY3 [At1g69830] and BAM6 [At2g32290]) or (AMY3 [At1g69830] and BAM1 [At3g23920]) or (AMY3 [At1g69830] and BAM2 [At4g00490]) or (AMY3 [At1g69830] and BAM5 [At4g15210]) or (AMY3 [At1g69830] and CT-BMY [At4g17090]) or (AMY3 [At1g69830] and BMY3 [At5g18670]). KEGG R06159.
- Orthophosphate + Starch, X+3 glucose units <-> Glucose 1-phosphate + Starch, X+2 glucose units in the chloroplast. 1,4-alpha-D-Glucan:orthophosphate alpha-D-glucosyltransferase (EC 3.2.1.1, 2.4.1.1), encoded by AMY3 [At1g69830].
- Orthophosphate + Starch, X+2 glucose units -> Glucose 1-phosphate + Starch, X+1 glucose units in the chloroplast. (starch) phosphorylase (EC 3.2.1.1, 2.4.1.1), encoded by AMY3 [At1g69830] and PHS2 [At3g46970].
- UDP-Glucose + Starch, X+2 glucose units -> Uridine diphosphate + H+, proton + Starch, X+3 glucose units in the chloroplast. UDP-glucose:glycogen 4-alpha-D-glucosyltransferase (EC 2.4.1.242), encoded by GBSS1 [At1g32900].
- H2O, water + ADP-Glucose -> Adenosine 5-monophosphate + 2 H+, proton + Glucose 1-phosphate in the chloroplast. ADP-glucose glucose-1-phosphohydrolase (EC 3.6.1.21), encoded by NUDX14 [At4g11980]. KEGG R00951; MetaNetX MNXR152882. Imported from aragem model, gpr from Uniprot
- H2O, water + Sucrose -> Glucose + D-Fructose in the chloroplast. sucrose glucohydrolase (EC 3.2.1.10, 3.2.1.20, 3.2.1.26, 3.2.1.48), no gene assigned. KEGG R00801; MetaNetX MNXR146419. Evidence and GPR from Uniprot or BRENDA
- H2O, water + Sucrose 6'-phosphate -> Orthophosphate + 2 H+, proton + Sucrose in the chloroplast. sucrose-6F-phosphate phosphohydrolase (EC 3.1.3.24), no gene assigned. Rhea 19289, 19290; KEGG R00805; MetaNetX MNXR146446. Evidence and GPR from Uniprot or BRENDA
- H2O, water + alpha,alpha'-Trehalose 6-phosphate -> Orthophosphate + 2 H+, proton + alpha,alpha-Trehalose in the chloroplast. trehalose-6-phosphate phosphohydrolase (EC 3.1.3.12), no gene assigned. Rhea 23420, 23421; KEGG R02778; MetaNetX MNXR146581. Imported from aragem model, gpr from Uniprot